Lactobacillus salivarius strain CCuG2753OB (Tjmoutinho/Lactobacillus): Fatty acid elongation
Organism: Ligilactobacillus salivarius
7 reactions and 1 gene.
The model file names no subsystems; reactions are grouped by the subsystem or pathway that their identifiers have in BiGG, VMH, KEGG or MetaCyc, so a group may be only a fragment of its pathway.

1. (S)-3-Hydroxyhexadecanoyl-CoA:NAD+ oxidoreductase, EC 1.1.1.211, 1.1.1.35
   NAD + (S)-3-Hydroxyhexadecanoyl-CoA <-> NADH + H+ + 3-Oxopalmitoyl-CoA  (cytosol)
   Genes: 1624__SBML_DOTBSBML_DOT__peg_._839 or 1624__SBML_DOTBSBML_DOT__peg_._839

2. (S)-3-Hydroxytetradecanoyl-CoA:NAD+ oxidoreductase, EC 1.1.1.211, 1.1.1.35
   NAD + (S)-3-Hydroxytetradecanoyl-CoA <-> NADH + H+ + 3-Oxotetradecanoyl-CoA  (cytosol)
   Genes: 1624__SBML_DOTBSBML_DOT__peg_._839 or 1624__SBML_DOTBSBML_DOT__peg_._839

3. (S)-Hydroxydecanoyl-CoA:NAD+ oxidoreductase, EC 1.1.1.211, 1.1.1.35
   NAD + (S)-Hydroxydecanoyl-CoA <-> NADH + H+ + 3-Oxodecanoyl-CoA  (cytosol)
   Genes: 1624__SBML_DOTBSBML_DOT__peg_._839 or 1624__SBML_DOTBSBML_DOT__peg_._839

4. (3S)-3-Hydroxyacyl-CoA:NAD+ oxidoreductase, EC 1.1.1.-, 1.1.1.211, 1.1.1.35
   NAD + (S)-3-Hydroxyacyl-CoA <-> NADH + H+ + 3-Oxoacyl-CoA  (cytosol)
   Genes: 1624__SBML_DOTBSBML_DOT__peg_._839

5. (S)-Hydroxyhexanoyl-CoA:NAD+ oxidoreductase, EC 1.1.1.211, 1.1.1.35
   NAD + (S)-Hydroxyhexanoyl-CoA <-> NADH + H+ + 3-Oxohexanoyl-CoA  (cytosol)
   Genes: 1624__SBML_DOTBSBML_DOT__peg_._839 or 1624__SBML_DOTBSBML_DOT__peg_._839

6. (S)-3-Hydroxydodecanoyl-CoA:NAD+ oxidoreductase, EC 1.1.1.211, 1.1.1.35
   NAD + (S)-3-Hydroxydodecanoyl-CoA <-> NADH + H+ + 3-Oxododecanoyl-CoA  (cytosol)
   Genes: 1624__SBML_DOTBSBML_DOT__peg_._839 or 1624__SBML_DOTBSBML_DOT__peg_._839

7. (S)-Hydroxyoctanoyl-CoA:NAD+ oxidoreductase, EC 1.1.1.211, 1.1.1.35
   NAD + (S)-Hydroxyoctanoyl-CoA <-> NADH + H+ + 3-Oxooctanoyl-CoA  (cytosol)
   Genes: 1624__SBML_DOTBSBML_DOT__peg_._839 or 1624__SBML_DOTBSBML_DOT__peg_._839